One subsystem of target_model_Cluster32_terpene_nrps (kaist-sbml/gem), a genome-scale metabolic model of an organism or community that the file does not name: 7 reactions and 5 genes.

reaction | equation | compartment | EC | gene rule | PMID
protein-N(pi)-phosphohistidine:salicin 6-phosphotransferase | salicin + Protein ⇌ Protein + Salicin 6-phosphate | cytoplasm | - | SVEN_RS20130 or SVEN_RS04730 | -
protein-N(pi)-phosphohistidine:D-glucose 6-phosphotransferase | D-Glucose + Protein ⇌ alpha-D-Glucose + Protein | cytoplasm | - | SVEN_RS20130 or SVEN_RS04730 | -
protein-N(pi)-phosphohistidine:arbutin 6-phosphotransferase | alpha-Arbutin + Protein ⇌ Protein + arbutin 6-phosphate | cytoplasm | - | SVEN_RS20130 or SVEN_RS04730 | -
alpha-D-Glucose 6-phosphate ketol-isomerase | alpha-D-Glucose ⇌ beta-D-glucose 6-phosphate(2-) | cytoplasm | - | SVEN_RS13675 | -
beta-D-Glucose 6-phosphate ketol-isomerase | beta-D-fructofuranose 6-phosphate(2-) ⇌ beta-D-glucose 6-phosphate(2-) | cytoplasm | - | SVEN_RS13675 | -
alpha-D-Glucose 6-phosphate ketol-isomerase | beta-D-fructofuranose 6-phosphate(2-) ⇌ alpha-D-Glucose | cytoplasm | - | SVEN_RS13675 | -
D-glucose 1-epimerase | beta-D-Glucose ⇌ alpha-D-glucose | cytoplasm | - | SVEN_RS16890 or SVEN_RS33300 | -

Genes: SVEN_RS20130, SVEN_RS04730, SVEN_RS16890, SVEN_RS33300, SVEN_RS13675

Subsystem: Glycolysis / Gluconeogenesis